# Biosynthesis of nucleotide sugars - Capnocytophaga ochracea
KEGG pathway coc01250
Organism: Capnocytophaga ochracea (Prokaryotes > Bacteria > Bacteroidota > Capnocytophaga)
Projected from a reference pathway through KEGG orthologs, so not all of it need apply to this organism.
Only part of this genome's gene assignments is listed here.
Class: Pathway map

[CMP-KDO biosynthesis, ribulose-5P => CMP-KDO (module M00063, complete in this genome)]
Step 1: D-Ribulose 5-phosphate => D-Arabinose 5-phosphate. D-Arabinose 5-phosphate <=> D-Ribulose 5-phosphate (R01530, EC 5.3.1.13). Catalysed by arabinose-5-phosphate isomerase: Coch_1665.
Step 2: D-Arabinose 5-phosphate => 3-Deoxy-D-manno-octulosonate 8-phosphate. 3-Deoxy-D-manno-octulosonate 8-phosphate + Orthophosphate <=> Phosphoenolpyruvate + D-Arabinose 5-phosphate + H2O (R03254, EC 2.5.1.55). Catalysed by 2-dehydro-3-deoxyphosphooctonate aldolase (KDO 8-P synthase): Coch_2057.
Step 3: 3-Deoxy-D-manno-octulosonate 8-phosphate => 3-Deoxy-D-manno-octulosonate. 3-Deoxy-D-manno-octulosonate 8-phosphate + H2O <=> 3-Deoxy-D-manno-octulosonate + Orthophosphate (R03350, EC 3.1.3.45). Catalysed by 3-deoxy-D-manno-octulosonate 8-phosphate phosphatase (KDO 8-P phosphatase): Coch_1610.
Step 4: 3-Deoxy-D-manno-octulosonate => CMP-3-deoxy-D-manno-octulosonate. CTP + 3-Deoxy-D-manno-octulosonate <=> Diphosphate + CMP-3-deoxy-D-manno-octulosonate (R03351, EC 2.7.7.38). Catalysed by 3-deoxy-manno-octulosonate cytidylyltransferase (CMP-KDO synthetase): Coch_0027.

[dTDP-L-Rha biosynthesis, Glc-1P => dTDP-L-Rha (module M00793, complete in this genome)]
Step 1: D-Glucose 1-phosphate => dTDP-glucose. dTTP + D-Glucose 1-phosphate <=> Diphosphate + dTDP-glucose (R02328, EC 2.7.7.24). Catalysed by glucose-1-phosphate thymidylyltransferase: Coch_2130.
Step 2: dTDP-glucose => dTDP-4-oxo-6-deoxy-D-glucose. dTDP-glucose <=> dTDP-4-oxo-6-deoxy-D-glucose + H2O (R06513, EC 4.2.1.46). Catalysed by dTDP-glucose 4,6-dehydratase: Coch_0216.
Step 3: dTDP-4-oxo-6-deoxy-D-glucose <=> dTDP-4-dehydro-beta-L-rhamnose (R06514, EC 5.1.3.13). Catalysed by dTDP-4-dehydrorhamnose 3,5-epimerase: Coch_1244.
Step 4: dTDP-4-dehydro-beta-L-rhamnose => dTDP-L-rhamnose. dTDP-L-rhamnose + NADP+ <=> dTDP-4-dehydro-beta-L-rhamnose + NADPH + H+ (R02777, EC 1.1.1.133). Catalysed by dTDP-4-dehydrorhamnose reductase: Coch_1207.

[UDP-L-FucNAc biosynthesis, UDP-GlcNAc => UDP-L-FucNAc (module M00923, complete in this genome)]
Step 1: UDP-N-acetyl-alpha-D-glucosamine => UDP-2-acetamido-2,6-dideoxy-beta-L-arabino-hexos-4-ulose. UDP-N-acetyl-alpha-D-glucosamine <=> UDP-2-acetamido-2,6-dideoxy-beta-L-arabino-hexos-4-ulose + H2O (R09697, EC 4.2.1.115). Catalysed by UDP-N-acetylglucosamine 4,6-dehydratase: Coch_1109.
Step 2: UDP-2-acetamido-2,6-dideoxy-beta-L-arabino-hexos-4-ulose <=> UDP-2-acetamido-2,6-dideoxy-beta-L-lyxo-4-hexulose (R12553, EC 1.1.1.367). Catalysed by UDP-2-acetamido-2,6-beta-L-arabino-hexul-4-ose reductase: Coch_1111.
Step 3: UDP-2-acetamido-2,6-dideoxy-beta-L-lyxo-4-hexulose => UDP-2-acetamido-2,6-dideoxy-beta-L-talose. UDP-2-acetamido-2,6-dideoxy-beta-L-lyxo-4-hexulose + NADPH + H+ <=> UDP-2-acetamido-2,6-dideoxy-beta-L-talose + NADP+ (R12552, EC 1.1.1.367). Catalysed by UDP-2-acetamido-2,6-beta-L-arabino-hexul-4-ose reductase: Coch_1111.
Step 4: UDP-2-acetamido-2,6-dideoxy-beta-L-talose <=> UDP-N-acetyl-beta-L-fucosamine (R10676, EC 5.1.3.28). Catalysed by UDP-N-acetyl-L-fucosamine synthase: Coch_1112.

[GDP-Man biosynthesis, Fru-6P => GDP-Man (module M01000, complete in this genome)]
Step 1: D-Fructose 6-phosphate <=> D-Mannose 6-phosphate. D-Mannose 6-phosphate <=> D-Fructose 6-phosphate (R00772, EC 5.3.1.8). Catalysed by mannose-6-phosphate isomerase: Coch_0458.
Step 2: D-Mannose 6-phosphate <=> D-Mannose 1-phosphate (R01818, EC 5.4.2.8). Catalysed by phosphomannomutase: Coch_1742.
Step 3: D-Mannose 1-phosphate => GDP-mannose. GTP + D-Mannose 1-phosphate <=> Diphosphate + GDP-mannose (R00885, EC 2.7.7.13). Catalysed by mannose-1-phosphate guanylyltransferase: Coch_1876.

[UDP-Gal biosynthesis, Gal => UDP-Gal (module M00554, complete in this genome)]
Step 1: alpha-D-Galactose => alpha-D-Galactose 1-phosphate. ATP + alpha-D-Galactose <=> ADP + alpha-D-Galactose 1-phosphate (R01092, EC 2.7.1.6). Catalysed by galactokinase: Coch_1516.
Step 2: alpha-D-Galactose 1-phosphate => UDP-alpha-D-galactose. UDP-glucose + alpha-D-Galactose 1-phosphate <=> D-Glucose 1-phosphate + UDP-alpha-D-galactose (R00955, EC 2.7.7.12). Catalysed by UDPglucose--hexose-1-phosphate uridylyltransferase: Coch_1514.

[CDP-Tyv biosynthesis, Glc-1P => CDP-Par => CDP-Tyv (module M01029, partly present)]
Step 1: D-Glucose 1-phosphate => CDP-glucose. CTP + D-Glucose 1-phosphate <=> Diphosphate + CDP-glucose (R00956, EC 2.7.7.33). Catalysed by glucose-1-phosphate cytidylyltransferase: Coch_0710.
Step 2: CDP-glucose => CDP-4-dehydro-6-deoxy-D-glucose. CDP-glucose <=> CDP-4-dehydro-6-deoxy-D-glucose + H2O (R02426, EC 4.2.1.45). Catalysed by CDP-glucose 4,6-dehydratase: Coch_0709.
Step 3: CDP-4-dehydro-6-deoxy-D-glucose => CDP-4-dehydro-3,6-dideoxy-D-glucose. CDP-4-dehydro-3,6-dideoxy-D-glucose + NAD+ + H2O <=> CDP-4-dehydro-6-deoxy-D-glucose + NADH + H+ (R03391, EC 1.17.1.1). Catalysed by CDP-4-dehydro-6-deoxyglucose reductase, E3: Coch_0711; CDP-4-dehydro-6-deoxyglucose reductase, E1: Coch_0708. Alternatively: CDP-4-dehydro-3,6-dideoxy-D-glucose + NADP+ + H2O <=> CDP-4-dehydro-6-deoxy-D-glucose + NADPH + H+ (R03392, EC 1.17.1.1). Catalysed by CDP-4-dehydro-6-deoxyglucose reductase, E3: Coch_0711; CDP-4-dehydro-6-deoxyglucose reductase, E1: Coch_0708.
Step 4: CDP-4-dehydro-3,6-dideoxy-D-glucose => CDP-3,6-dideoxy-D-glucose. Reaction R04265.
Step 5: CDP-3,6-dideoxy-D-glucose <=> CDP-3,6-dideoxy-D-mannose (R04266, EC 5.1.3.10). Catalysed by CDP-paratose 2-epimerase: Coch_0704.

[UDP-MurNAc biosynthesis, Fru-6P => UDP-MurNAc (module M00995, partly present)]
Step 1: D-Fructose 6-phosphate => D-Glucosamine 6-phosphate. L-Glutamine + D-Fructose 6-phosphate <=> L-Glutamate + D-Glucosamine 6-phosphate (R00768, EC 2.6.1.16). Catalysed by glutamine---fructose-6-phosphate transaminase (isomerizing): Coch_1372.
Step 2: D-Glucosamine 6-phosphate => alpha-D-Glucosamine 1-phosphate. Reaction R02060.
Step 3: alpha-D-Glucosamine 1-phosphate => N-Acetyl-alpha-D-glucosamine 1-phosphate. Reaction R05332.
Step 4: N-Acetyl-alpha-D-glucosamine 1-phosphate => UDP-N-acetyl-alpha-D-glucosamine. Reaction R00416.
Step 5: UDP-N-acetyl-alpha-D-glucosamine => UDP-N-acetyl-3-(1-carboxyvinyl)-D-glucosamine. Phosphoenolpyruvate + UDP-N-acetyl-alpha-D-glucosamine <=> UDP-N-acetyl-3-(1-carboxyvinyl)-D-glucosamine + Orthophosphate (R00660, EC 2.5.1.7). Catalysed by UDP-N-acetylglucosamine 1-carboxyvinyltransferase: Coch_0086.
Step 6: UDP-N-acetyl-3-(1-carboxyvinyl)-D-glucosamine => UDP-N-acetylmuramate. UDP-N-acetylmuramate + NAD+ <=> UDP-N-acetyl-3-(1-carboxyvinyl)-D-glucosamine + NADH + H+ (R03191, EC 1.3.1.98). Catalysed by UDP-N-acetylmuramate dehydrogenase: Coch_1850. Alternatively: UDP-N-acetylmuramate + NADP+ <=> UDP-N-acetyl-3-(1-carboxyvinyl)-D-glucosamine + NADPH + H+ (R03192, EC 1.3.1.98). Catalysed by UDP-N-acetylmuramate dehydrogenase: Coch_1850.

[UDP-GalNAcA biosynthesis, UDP-GlcNAc => UDP-GalNAcA (module M01036, partly present)]
Step 1: UDP-N-acetyl-alpha-D-glucosamine => UDP-N-acetyl-2-amino-2-deoxy-D-glucuronate. UDP-N-acetyl-alpha-D-glucosamine + 2 NAD+ + H2O <=> UDP-N-acetyl-2-amino-2-deoxy-D-glucuronate + 2 NADH + 2 H+ (R00421, EC 1.1.1.136). Catalysed by UDP-N-acetyl-D-glucosamine/UDP-N-acetyl-D-galactosamine dehydrogenase: Coch_1202.
Step 2: UDP-N-acetyl-2-amino-2-deoxy-D-glucuronate <=> UDP-N-acetyl-D-galactosaminuronic acid. Reaction R08706.
Step 3: From the substrate of step 1: UDP-N-acetyl-alpha-D-glucosamine <=> UDP-N-acetyl-D-galactosamine. Reaction R00418.
Step 4: UDP-N-acetyl-D-galactosamine => UDP-N-acetyl-D-galactosaminuronic acid. UDP-N-acetyl-D-galactosamine + 2 NAD+ + H2O <=> UDP-N-acetyl-D-galactosaminuronic acid + 2 NADH + 2 H+ (R06894, EC 1.1.1.-). Catalysed by UDP-N-acetyl-D-glucosamine/UDP-N-acetyl-D-galactosamine dehydrogenase: Coch_1202.

[Further reactions]
  UDP-2-acetamido-2-deoxy-alpha-D-ribo-hex-3-uluronate => UDP-2-acetamido-3-amino-2,3-dideoxy-alpha-D-glucuronate. UDP-2-acetamido-2-deoxy-alpha-D-ribo-hex-3-uluronate + L-Glutamate <=> UDP-2-acetamido-3-amino-2,3-dideoxy-alpha-D-glucuronate + 2-Oxoglutarate (R10141, EC 2.6.1.98). Catalysed by UDP-2-acetamido-2-deoxy-ribo-hexuluronate aminotransferase: Coch_0679.
  alpha-D-Glucose 6-phosphate => D-Glucose 1-phosphate. D-Glucose 1-phosphate <=> alpha-D-Glucose 6-phosphate (R00959, EC 5.4.2.2). Catalysed by phosphoglucomutase: Coch_2060.
  UDP-glucose => UDP-glucuronate. UDP-glucose + H2O + 2 NAD+ <=> UDP-glucuronate + 2 NADH + 2 H+ (R00286, EC 1.1.1.22). Catalysed by UDPglucose 6-dehydrogenase: Coch_0712.
  UDP-N-acetyl-alpha-D-glucosamine <=> UDP-N-acetyl-D-mannosamine (R00420, EC 5.1.3.14). Catalysed by UDP-N-acetylglucosamine 2-epimerase (non-hydrolysing): Coch_0699.
  UDP-glucose <=> UDP-alpha-D-galactose (R00291, EC 5.1.3.2). Catalysed by UDP-glucose 4-epimerase: Coch_0923, Coch_1317.
  alpha-D-Glucose 6-phosphate <=> D-Fructose 6-phosphate (R13199, EC 5.3.1.9). Catalysed by glucose-6-phosphate isomerase: Coch_0819.
  D-Fructose => D-Fructose 6-phosphate. ATP + D-Fructose <=> ADP + D-Fructose 6-phosphate (R00760, EC 2.7.1.4). Catalysed by fructokinase: Coch_0221.

[Modules complete in this genome]
  CMP-KDO biosynthesis, ribulose-5P => CMP-KDO (M00063)
  UDP-Gal biosynthesis, Gal => UDP-Gal (M00554)
  dTDP-L-Rha biosynthesis, Glc-1P => dTDP-L-Rha (M00793)
  UDP-L-FucNAc biosynthesis, UDP-GlcNAc => UDP-L-FucNAc (M00923)
  GDP-Man biosynthesis, Fru-6P => GDP-Man (M01000)
